Collinsella aerofaciens ATCC 25986 (cgj-tang/MAMBO_MCMC_run): Vitamins and Cofactor Biosynthesis
Organism: Collinsella aerofaciens ATCC 25986
8 reactions and 7 genes.
The model file names no subsystems; reactions are grouped by the subsystem or pathway that their identifiers have in BiGG, VMH, KEGG or MetaCyc, so a group may be only a fragment of its pathway.

1. adenosylcobinamide-phosphate synthase, EC 6.3.1.10
   adenosyl-cobyric acid + 1-Aminopropan-2-ol + ATP => Adenosyl cobinamide + ADP + H+ + phosphate  (cytosol)
   Genes: 0000000.0.peg.29

2. adenosylcobinamide-phosphate synthase, EC 6.3.1.10
   adenosyl-cobyric acid + D-1-Aminopropan-2-ol O-phosphate + ATP => Adenosyl cobinamide phosphate + ADP + H+ + phosphate  (cytosol)
   Genes: 0000000.0.peg.29

3. precorrin-4 C11-methyltransferase, EC 2.1.1.133
   S-Adenosyl-L-methionine + cobalt-precorrin 4 => S-Adenosyl-L-homocysteine + cobalt-precorrin 5 + H+  (cytosol)
   Genes: 0000000.0.peg.40

4. precorrin-5 C1-methyltransferase, EC 2.1.1.-
   S-Adenosyl-L-methionine + cobalt-precorrin 5 + H2O => acetaldehyde + S-Adenosyl-L-homocysteine + cobalt-precorrin 6 + H+  (cytosol)
   Genes: 0000000.0.peg.39

5. precorrin-6Y C5,15-methyltransferase (decarboxylating), EC 2.1.1.132
   2 S-Adenosyl-L-methionine + cobalt-dihydro-precorrin 6 => 2 S-Adenosyl-L-homocysteine + CO2 + cobalt-precorrin 8 + H+  (cytosol)
   Genes: 0000000.0.peg.35

6. precorrin-8X methylmutase, EC 5.4.1.2
   cobalt-precorrin 8 <=> Cobyrinate  (cytosol)
   Genes: 0000000.0.peg.25

7. Cob(II)yrinate a,c-diamide synthase (glutamine-hydrolysing), EC 6.3.1.-
   2 ATP + Cobyrinate + 2 L-glutamine + H2O => 2 ADP + Cob(II)yrinate a,c diamide + 2 L-glutamate(1-) + H+ + Diphosphate  (cytosol)
   Genes: 0000000.0.peg.34

8. cob(II)yrinic acid a,c-diamide reductase, EC 1.16.8.1
   2 Cob(II)yrinate a,c diamide + NADH => 2 Cob(I)yrinate a,c diamide + H+ + NAD+  (cytosol)
   Genes: 411903.6.peg.34

Genes: 0000000.0.peg.29, 0000000.0.peg.40, 0000000.0.peg.39, 0000000.0.peg.35, 0000000.0.peg.25, 411903.6.peg.34, 0000000.0.peg.34